Cholesterol metabolism in Acinetobacter radioresistens NIPH 2130
Subsystem of AGORA 1.03 Acinetobacter radioresistens NIPH 2130, a genome-scale metabolic model of Acinetobacter radioresistens NIPH 2130. It holds 3 reactions and 2 genes.

reaction | equation | compartment | EC | gene rule | PMID
Dimethylallyltranstransferase | Dimethylallyl diphosphate + Isopentenyl diphosphate => Geranyl diphosphate + Diphosphate | cytosol | 2.5.1.1 | unknown genes and g.31202.CDS.1437 and unknown gene | -
Geranyltranstransferase | Geranyl diphosphate + Isopentenyl diphosphate => Farnesyl diphosphate + Diphosphate | cytosol | 2.5.1.10 | unknown genes and g.31202.CDS.1437 and unknown gene | -
(S)-2,3-epoxysqualene synthase | lanosterol => (S)-2,3-epoxysqualene | cytosol | - | g.31202.CDS.2262 | -